Alternate Carbon Metabolism in an organism or community that the file does not name
Subsystem of NT5032 (franciscozorrilla/melanie_screen_GEMs), a genome-scale metabolic model of an organism or community that the file does not name. It holds 88 reactions and 73 genes.
The model file names no subsystems; reactions are grouped by the subsystem or pathway that their identifiers have in BiGG, VMH, KEGG or MetaCyc, so a group may be only a fragment of its pathway.

1. 5-dehydro-D-gluconate reductase (5DGLCNR), EC 1.1.1.69
   5-Dehydro-D-gluconate + H+ + NADPH <=> D-Gluconate + NADP+  (cytosol)
   Genes: NZ_CP075979_1_175

2. Arabinose-5-phosphate isomerase (A5PISO), EC 5.3.1.13
   D-Ribulose 5-phosphate <=> D-Arabinose 5-phosphate  (cytosol)
   Genes: NZ_CP075979_1_223

3. Arbutin 6-phosphate glucohydrolase (AB6PGH), EC 3.2.1.86
   Arbutin 6-phosphate + H2O => D-Glucose 6-phosphate + Hydroquinone  (cytosol)
   Genes: NZ_CP075979_1_2491

4. Phosphoglucomutase (PGMT), EC 5.4.2.5
   D-Glucose 1-phosphate <=> D-Glucose 6-phosphate  (cytosol)
   Genes: NZ_CP075979_1_1468

5. Acetyl-CoA:acetoacetyl-CoA transferase (ACACCT), EC 2.8.3.8
   Acetoacetate + Acetyl-CoA => Acetoacetyl-CoA + Acetate  (cytosol)
   Genes: NZ_CP075979_1_102

6. N-acetylmuramate 6-phosphate hydrolase (ACM6PH), EC 4.2.1.126
   N-acetylmuramate 6-phosphate + H2O => N-Acetyl-D-glucosamine 6-phosphate + D-Lactate  (cytosol)

7. N-acetylglucosamine-6-phosphate deacetylase (AGDC), EC 3.5.1.25
   N-Acetyl-D-glucosamine 6-phosphate + H2O => Acetate + D-Glucosamine 6-phosphate  (cytosol)
   Genes: NZ_CP075979_1_2362

8. Glucosamine-6-phosphate deaminase (G6PDA), EC 3.5.99.6
   D-Glucosamine 6-phosphate + H2O => D-Fructose 6-phosphate + Ammonium  (cytosol)
   Genes: NZ_CP075979_1_2614

9. D-fructose 6-phosphate phosphatase (F6PP)
   D-Fructose 6-phosphate + H2O => D-Fructose + Phosphate  (cytosol)
   Genes: NZ_CP075979_1_532 or NZ_CP075979_1_733

10. Hexokinase (D-fructose:ATP) (HEX7), EC 2.7.1.4
   ATP + D-Fructose => ADP + D-Fructose 6-phosphate + H+  (cytosol)
   Genes: NZ_CP075979_1_1693

11. Mannitol-1-phosphate 5-dehydrogenase (M1PD), EC 1.1.1.17
   D-Mannitol 1-phosphate + NAD+ <=> D-Fructose 6-phosphate + H+ + NADH  (cytosol)

12. Mannose-6-phosphate isomerase (MAN6PI), EC 5.3.1.8
   D-Mannose 6-phosphate <=> D-Fructose 6-phosphate  (cytosol)
   Genes: NZ_CP075979_1_1341

13. N-acetylmannosamine 6-phosphate epimerase (AMANAPEr), EC 5.1.3.9
   N-Acetyl-D-mannosamine 6-phosphate <=> N-Acetyl-D-glucosamine 6-phosphate  (cytosol)
   Genes: NZ_CP075979_1_210

14. N-Acetylneuraminate lyase (ACNML), EC 4.1.3.3
   N-Acetylneuraminate => N-Acetyl-D-mannosamine + Pyruvate  (cytosol)
   Genes: NZ_CP075979_1_211

15. N-acetyl-D-mannosamine kinase (AMANK), EC 2.7.1.60
   N-Acetyl-D-mannosamine + ATP => N-Acetyl-D-mannosamine 6-phosphate + ADP + H+  (cytosol)
   Genes: NZ_CP075979_1_1189

16. Alcohol dehydrogenase (glycerol) (ALCD19), EC 1.1.1.72
   D-Glyceraldehyde + H+ + NADH <=> Glycerol + NAD+  (cytosol)
   Genes: NZ_CP075979_1_462 or NZ_CP075979_1_870

17. Glycerol dehydrogenase (GLYCDx), EC 1.1.1.6
   Glycerol + NAD+ => Dihydroxyacetone + H+ + NADH  (cytosol)
   Genes: NZ_CP075979_1_105

18. Dihydroxyacetone phosphotransferase (DHAPT), EC 2.7.1.121
   Dihydroxyacetone + Phosphoenolpyruvate => Dihydroxyacetone phosphate + Pyruvate  (cytosol)
   Genes: NZ_CP075979_1_106

19. Glycerol-3-phosphate dehydrogenase (NADP) (G3PD2), EC 1.1.1.94
   Glycerol 3-phosphate + NADP+ <=> Dihydroxyacetone phosphate + H+ + NADPH  (cytosol)
   Genes: NZ_CP075979_1_1934

20. Rhamnulose-1-phosphate aldolase (RMPA), EC 4.1.2.19
   L-Rhamnulose 1-phosphate <=> Dihydroxyacetone phosphate + L-Lactaldehyde  (cytosol)

21. Tagatose-bisphosphate aldolase (TGBPA), EC 4.1.2.40
   D-Tagatose 1,6-biphosphate <=> Dihydroxyacetone phosphate + Glyceraldehyde 3-phosphate  (cytosol)
   Genes: NZ_CP075979_1_2805

22. Lacaldehyde reductase (S-propane-1,2-diol forming) (LCARS), EC 1.1.1.77
   H+ + L-Lactaldehyde + NADH <=> (S)-Propane-1,2-diol + NAD+  (cytosol)
   Genes: NZ_CP075979_1_2492 or NZ_CP075979_1_91

23. Propanediol dehydratase (PPDD), EC 4.2.1.28
   (S)-Propane-1,2-diol => H2O + Propanal  (cytosol)
   Genes: NZ_CP075979_1_1108

24. Glycerol kinase (GLYK), EC 2.7.1.30
   ATP + Glycerol => ADP + Glycerol 3-phosphate + H+  (cytosol)
   Genes: NZ_CP075979_1_2732

25. Glycerol-3-phosphatase (G3PT), EC 3.1.3.21
   Glycerol 3-phosphate + H2O => Glycerol + Phosphate  (cytosol)
   Genes: NZ_CP075979_1_532 or NZ_CP075979_1_733

26. Alcohol dehydrogenase (butanol) (ALCD4), EC 1.1.1, 1.1.1.-
   NAD+ + Butanol <=> Butanal + H+ + NADH  (cytosol)
   Genes: NZ_CP075979_1_2711 or NZ_CP075979_1_462

27. Allantoate amidohydrolase (ALLTAMH), EC 3.5.3.9
   Allantoate + 2 H+ + 2 H2O => CO2 + 2 Ammonium + (-)-Ureidoglycolate  (cytosol)

28. L-fucose isomerase (ARABDI), EC 5.3.1.3
   D Arabinose <=> D-Ribulose  (cytosol)
   Genes: NZ_CP075979_1_1302

29. Arginine deiminase (ARGDr), EC 3.5.3.6
   L-Arginine + H2O => L-Citrulline + Ammonium  (cytosol)
   Genes: NZ_CP075979_1_194 or NZ_CP075979_1_363

30. L-ascorbate 6-phosphate lactonase (ASCBPL), EC 3.1.1.-
   L-ascorbate-6-phosphate + H2O => 3-keto-L-gulonate-6-phosphate + H+  (cytosol)
   Genes: NZ_CP075979_1_667

31. 3-keto-L-gulonate 6-phosphate decarboxylase (KG6PDC), EC 4.1.1.85
   3-keto-L-gulonate-6-phosphate + H+ => CO2 + L-Xylulose 5-phosphate  (cytosol)

32. L-xylulose 5-phosphate 3-epimerase (X5PL3E), EC 5.1.3.22
   L-Xylulose 5-phosphate => L-Ribulose 5-phosphate  (cytosol)
   Genes: NZ_CP075979_1_672 or NZ_CP075979_1_673

33. L-ribulose-phosphate 4-epimerase (RBP4E), EC 5.1.3.4
   L-Ribulose 5-phosphate <=> D-Xylulose 5-phosphate  (cytosol)
   Genes: NZ_CP075979_1_672

34. 6-phospho-beta-glucosidase (BGLA1)
   H2O + 6pgg c => D-Glucose 6-phosphate + D-Glucose  (cytosol)
   Genes: NZ_CP075979_1_2491

35. Acetyl-CoA:butyrate-CoA transferase (BUTCT), EC 2.8.3.8
   Acetyl-CoA + Butyrate (n-C4:0) => Acetate + Butanoyl-CoA  (cytosol)
   Genes: NZ_CP075979_1_102

36. Fatty acid oxidation (Butanoyl-CoA ) (FAO4)
   Butanoyl-CoA + FAD + H2O + NAD+ => Acetoacetyl-CoA + FADH2 + H+ + NADH  (cytosol)

37. 3,5-cyclic-nucleotide phosphodiesterase (CDGUNPD)
   H2O + Cyclic diguanosine monophosphate => H+ + 5-Phosphoguanylyl(3->5)guanosine  (cytosol)
   Genes: NZ_CP075979_1_1009 or NZ_CP075979_1_1722 or NZ_CP075979_1_273 or NZ_CP075979_1_856 or NZ_CP075979_1_924

38. Cytidine hydrolase (CYTDH), EC 3.2.2.8
   Cytidine + H2O => Cytosine + D-Ribose  (cytosol)
   Genes: NZ_CP075979_1_2190

39. Ribokinase (RBK), EC 2.7.1.15
   ATP + D-Ribose => ADP + H+ + Alpha-D-Ribose 5-phosphate  (cytosol)
   Genes: NZ_CP075979_1_1812

40. Phosphopentomutase (PPM), EC 5.4.2, 5.4.2.2, 5.4.2.7
   Alpha-D-Ribose 1-phosphate <=> Alpha-D-Ribose 5-phosphate  (cytosol)
   Genes: NZ_CP075979_1_405

41. Ribose 5-phosphate phosphatase (R5PP)
   H2O + Alpha-D-Ribose 5-phosphate => Phosphate + D-Ribose  (cytosol)
   Genes: NZ_CP075979_1_532 or NZ_CP075979_1_733

42. Deoxyribokinase (DRBK), EC 2.7.1.15
   ATP + Deoxyribose => 2-Deoxy-D-ribose 5-phosphate + ADP + H+  (cytosol)
   Genes: NZ_CP075979_1_1812

43. Deoxyribose-phosphate aldolase (DRPA), EC 4.1.2.4
   2-Deoxy-D-ribose 5-phosphate => Acetaldehyde + Glyceraldehyde 3-phosphate  (cytosol)
   Genes: NZ_CP075979_1_2239

44. Aldehyde dehydrogenase (acetaldehyde, NAD) (ALDD2x), EC 1.2.1.5
   Acetaldehyde + H2O + NAD+ => Acetate + 2 H+ + NADH  (cytosol)
   Genes: NZ_CP075979_1_2492 or NZ_CP075979_1_2617

45. Phosphopentomutase 2 (deoxyribose) (PPM2), EC 5.4.2.7
   2-Deoxy-D-ribose 1-phosphate <=> 2-Deoxy-D-ribose 5-phosphate  (cytosol)
   Genes: NZ_CP075979_1_405

46. Beta-fructofuranosidase (FFSD), EC 3.2.1.26
   H2O + Sucrose 6-phosphate => D-Fructose + D-Glucose 6-phosphate  (cytosol)
   Genes: NZ_CP075979_1_1218 or NZ_CP075979_1_1694

47. Fructose-1-phosphate kinase (FRUK), EC 2.7.1.56
   ATP + D-Fructose 1-phosphate => ADP + D-Fructose 1,6-bisphosphate + H+  (cytosol)
   Genes: NZ_CP075979_1_588

48. A-galactosidase (melibiose) (GALS3), EC 3.2.1.22
   H2O + Melibiose => D-Galactose + D-Glucose  (cytosol)
   Genes: NZ_CP075979_1_1229 or NZ_CP075979_1_519

49. Galactokinase (GALKr), EC 2.7.1.6
   ATP + D-Galactose <=> ADP + Alpha-D-Galactose 1-phosphate + H+  (cytosol)
   Genes: NZ_CP075979_1_1512

50. UDPglucose--hexose-1-phosphate uridylyltransferase (UGLT), EC 2.7.7.12
   Alpha-D-Galactose 1-phosphate + UDPglucose <=> D-Glucose 1-phosphate + UDPgalactose  (cytosol)

51. UDPglucose 4-epimerase (UDPG4E), EC 5.1.3.2
   UDPglucose <=> UDPgalactose  (cytosol)
   Genes: NZ_CP075979_1_315 or NZ_CP075979_1_509 or NZ_CP075979_1_516

52. Glucuronate isomerase (D-glucuronate) (GUI1), EC 5.3.1.12
   D-Glucuronate <=> D-Fructuronate  (cytosol)
   Genes: NZ_CP075979_1_178

53. Mannonate oxidoreductase (MANAO), EC 1.1.1.57
   D-Mannonate + NAD+ <=> D-Fructuronate + H+ + NADH  (cytosol)

54. Glucuronate isomerase (D-galacturonate) (GUI2), EC 5.3.1.12
   D-Galacturonate <=> D-Tagaturonate  (cytosol)
   Genes: NZ_CP075979_1_178

55. Acetyl-CoA:hexanoate-CoA transferase (HXCT), EC 2.8.3.8
   Acetyl-CoA + Hexanoate (n-C6:0) => Acetate + Hexanoyl-CoA (n-C6:0CoA)  (cytosol)
   Genes: NZ_CP075979_1_102

56. Ketoinositol reductase (INOSR)
   Myo-Inositol + NADP+ <=> H+ + NADPH + 2-Inosose  (cytosol)
   Genes: NZ_CP075979_1_96

57. B-galactosidase (LACZ), EC 3.2.1.23
   H2O + Lactose => D-Galactose + D-Glucose  (cytosol)
   Genes: NZ_CP075979_1_193 or NZ_CP075979_1_783

58. B-galactosidase (LACZpp), EC 3.2.1.23
   H2O + Lactose => D-Galactose + D-Glucose  (periplasm)
   Genes: NZ_CP075979_1_180

59. D-mannonate hydrolyase (MNNH), EC 4.2.1.8
   D-Mannonate => 2-Dehydro-3-deoxy-D-gluconate + H2O  (cytosol)
   Genes: NZ_CP075979_1_177

60. 2-dehydro-3-deoxygluconokinase (DDGLK), EC 2.7.1.45
   2-Dehydro-3-deoxy-D-gluconate + ATP => 2-Dehydro-3-deoxy-D-gluconate 6-phosphate + ADP + H+  (cytosol)
   Genes: NZ_CP075979_1_172

61. Maltose trehalose isomerase (MTI), EC 5.4.99.16
   Trehalose <=> Maltose  (cytosol)

62. Amylomaltase (maltotriose) (AMALT1), EC 2.4.1.25
   Maltose + Maltotriose => D-Glucose + Maltotetraose  (cytosol)
   Genes: NZ_CP075979_1_2520

63. Amylomaltase (maltotetraose) (AMALT2), EC 2.4.1.25
   Maltose + Maltotetraose => D-Glucose + Maltopentaose  (cytosol)
   Genes: NZ_CP075979_1_2520

64. Amylomaltase (maltopentaose) (AMALT3), EC 2.4.1.25
   Maltose + Maltopentaose => D-Glucose + Maltohexaose  (cytosol)
   Genes: NZ_CP075979_1_2520

65. Amylomaltase (maltohexaose) (AMALT4), EC 2.4.1.25
   Maltose + Maltohexaose => D-Glucose + Maltoheptaose  (cytosol)
   Genes: NZ_CP075979_1_2520

66. Maltodextrin glucosidase (maltoheptaose) (MLTG5), EC 3.2.1.20
   H2O + Maltoheptaose => D-Glucose + Maltohexaose  (cytosol)
   Genes: NZ_CP075979_1_1229 or NZ_CP075979_1_825

67. Maltodextrin glucosidase (maltohexaose) (MLTG4), EC 3.2.1.20
   H2O + Maltohexaose => D-Glucose + Maltopentaose  (cytosol)
   Genes: NZ_CP075979_1_1229 or NZ_CP075979_1_825

68. Maltodextrin glucosidase (maltopentaose) (MLTG3), EC 3.2.1.74
   H2O + Maltopentaose => D-Glucose + Maltotetraose  (cytosol)
   Genes: NZ_CP075979_1_1229 or NZ_CP075979_1_825

69. Maltodextrin glucosidase (maltotetraose) (MLTG2)
   H2O + Maltotetraose => D-Glucose + Maltotriose  (cytosol)
   Genes: NZ_CP075979_1_1229 or NZ_CP075979_1_825

70. Maltodextrin glucosidase (maltotriose) (MLTG1), EC 3.2.1.20
   H2O + Maltotriose => D-Glucose + Maltose  (cytosol)
   Genes: NZ_CP075979_1_1229 or NZ_CP075979_1_825

71. 2-Oxobutanoate formate lyase (OBTFL), EC 2.3.1.54
   2-Oxobutanoate + CoA => Formate + Propanoyl-CoA  (cytosol)
   Genes: NZ_CP075979_1_1301 or NZ_CP075979_1_665 or (NZ_CP075979_1_1300 and NZ_CP075979_1_1301)

72. Phosphate acetyltransferase (PTA2), EC 2.3.1.8
   Phosphate + Propanoyl-CoA => CoA + Propanoyl phosphate  (cytosol)
   Genes: NZ_CP075979_1_1905

73. Propionate kinase (PPAKr), EC 2.7.2.15
   ADP + Propanoyl phosphate <=> ATP + Propionate (n-C3:0)  (cytosol)
   Genes: NZ_CP075979_1_1904 or NZ_CP075979_1_243

74. Acetate-CoA ligase (ADP-forming) (ACCOAL), EC 6.2.1.13
   ATP + CoA + Propionate (n-C3:0) => ADP + Phosphate + Propanoyl-CoA  (cytosol)

75. Phosphofructokinase (PFK_2), EC 2.7.1.56
   ATP + D-Tagatose 6-phosphate => ADP + H+ + D-Tagatose 1,6-biphosphate  (cytosol)
   Genes: NZ_CP075979_1_1628 or NZ_CP075979_1_2805 or NZ_CP075979_1_379

76. Phosphoglycolate phosphatase (PGLYCP), EC 3.1.3.18
   2-Phosphoglycolate + H2O => Glycolate + Phosphate  (cytosol)
   Genes: NZ_CP075979_1_2164 or NZ_CP075979_1_303

77. Glycolate oxidase (GLYCTO3)
   Glycolate + Menaquinone 8 => Glyoxylate + Menaquinol 8  (cytosol)
   Genes: NZ_CP075979_1_343

78. Phosphomannomutase (PMANM), EC 5.4.2.8
   D-Mannose 1-phosphate <=> D-Mannose 6-phosphate  (cytosol)
   Genes: NZ_CP075979_1_2051 or NZ_CP075979_1_633

79. Mannose 6-phosphate phosphatase (MN6PP)
   H2O + D-Mannose 6-phosphate => D-Mannose + Phosphate  (cytosol)
   Genes: NZ_CP075979_1_532 or NZ_CP075979_1_733

80. Hexokinase (D-mannose:ATP) (HEX4), EC 2.7.1.7
   ATP + D-Mannose => ADP + H+ + D-Mannose 6-phosphate  (cytosol)

81. L-rhamnose isomerase (RMI), EC 5.3.1.14
   L-Rhamnose <=> L-Rhamnulose  (cytosol)

82. Rhamnulokinase (RMK), EC 2.7.1.5
   ATP + L-Rhamnulose => ADP + H+ + L-Rhamnulose 1-phosphate  (cytosol)

83. Sucrose hydrolyzing enzyme (SUCR), EC 3.2.1.48
   H2O + Sucrose => D-Fructose + D-Glucose  (cytosol)
   Genes: NZ_CP075979_1_1218 or NZ_CP075979_1_1694

84. Trehalose-6-phosphate hydrolase (TRE6PH), EC 3.2.1.93
   H2O + Alpha,alpha'-Trehalose 6-phosphate => D-Glucose 6-phosphate + D-Glucose  (cytosol)
   Genes: NZ_CP075979_1_569

85. Uridine hydrolase (URIH), EC 3.2.2.3
   H2O + Uridine => D-Ribose + Uracil  (cytosol)
   Genes: NZ_CP075979_1_2190

86. 3-methyl-2-oxopentanoate dehydrogenase (ferredoxin) (VOR3b)
   (S)-3-Methyl-2-oxopentanoate + CoA + Ferredoxin (oxidized form 4:2) <=> CO2 + H+ + 2-Methylbutanoyl-CoA + Ferredoxin (reduced form 4:2)  (cytosol)

87. Xylose isomerase (XYLI1), EC 5.3.1.5
   D-Xylose <=> D-Xylulose  (cytosol)

88. Xylulokinase (XYLK), EC 2.7.1.17
   ATP + D-Xylulose => ADP + H+ + D-Xylulose 5-phosphate  (cytosol)

Genes: NZ_CP075979_1_175, NZ_CP075979_1_223, NZ_CP075979_1_2491, NZ_CP075979_1_102, NZ_CP075979_1_211, NZ_CP075979_1_2362, NZ_CP075979_1_462, NZ_CP075979_1_870, NZ_CP075979_1_2711, NZ_CP075979_1_2492, NZ_CP075979_1_2617, NZ_CP075979_1_2520, NZ_CP075979_1_210, NZ_CP075979_1_1189, NZ_CP075979_1_1302, NZ_CP075979_1_194, NZ_CP075979_1_363, NZ_CP075979_1_667, NZ_CP075979_1_1009, NZ_CP075979_1_1722, NZ_CP075979_1_273, NZ_CP075979_1_856, NZ_CP075979_1_924, NZ_CP075979_1_2190, NZ_CP075979_1_172, NZ_CP075979_1_106, NZ_CP075979_1_1812, NZ_CP075979_1_2239, NZ_CP075979_1_532, NZ_CP075979_1_733, NZ_CP075979_1_1218, NZ_CP075979_1_1694, NZ_CP075979_1_588, NZ_CP075979_1_1934, NZ_CP075979_1_2614, NZ_CP075979_1_1512, NZ_CP075979_1_1229, NZ_CP075979_1_519, NZ_CP075979_1_105, NZ_CP075979_1_343, NZ_CP075979_1_2732, NZ_CP075979_1_178, NZ_CP075979_1_1693, NZ_CP075979_1_96, NZ_CP075979_1_193, NZ_CP075979_1_783, NZ_CP075979_1_180, NZ_CP075979_1_91, NZ_CP075979_1_1341, NZ_CP075979_1_825, NZ_CP075979_1_177, NZ_CP075979_1_1301, NZ_CP075979_1_665, NZ_CP075979_1_1300, NZ_CP075979_1_1628, NZ_CP075979_1_2805, NZ_CP075979_1_379, NZ_CP075979_1_2164, NZ_CP075979_1_303, NZ_CP075979_1_1468, NZ_CP075979_1_2051, NZ_CP075979_1_633, NZ_CP075979_1_1904, NZ_CP075979_1_243, NZ_CP075979_1_1108, NZ_CP075979_1_405, NZ_CP075979_1_1905, NZ_CP075979_1_672, NZ_CP075979_1_569, NZ_CP075979_1_315, NZ_CP075979_1_509, NZ_CP075979_1_516, NZ_CP075979_1_673